Phosphatidylcholine Biosynthesis PC(18:2(9Z,12Z)/16:1(9Z)) (SMP0130990)

Organism: Mus musculus
Category: Metabolite Pathway / Metabolic

Description:
Phosphatidylcholines (PC) are a class of phospholipids that incorporate a phosphocholine headgroup into a diacylglycerol backbone. They are the most abundant phospholipid in eukaryotic cell membranes and has both structural and signalling roles. In eukaryotes, there exist two phosphatidylcholine biosynthesis pathways: the Kennedy pathway and the methylation pathway. The Kennedy pathway begins with the direct phosphorylation of free choline into phosphocholine followed by conversion into CDP-choline and subsequently phosphatidylcholine. It is the major synthesis route in animals. The methylation pathway involves the 3 successive methylations of phosphatidylethanolamine to form phosphatidylcholine. The first reaction of the Kennedy pathway involves the cytosol-localized enzyme choline/ethanolamine kinase catalyzing the conversion of choline into phosphocholine. Second, choline-phosphate cytidylyltransferase, localized to the endoplasmic reticulum membrane, catalyzes the conversion of phosphocholine to CDP-choline. Last, choline/ethanolaminephosphotransferase catalyzes phosphatidylcholine biosynthesis from CDP-choline. It requires either magnesium or manganese ions as cofactors. A parallel Kennedy pathway forms phosphatidylethanolamine from ethanolamine - the only difference being a different enzyme, ethanolamine-phosphate cytidylyltransferase, catalyzing the second step. Phosphatidylethanolamine is also synthesized from phosphatidylserine in the mitochondrial membrane by phosphatidylserine decarboxylase. Phosphatidylethanolamine funnels into the methylation pathway in which phosphatidylethanolamine N-methyltransferase (PEMT) then catalyzes three sequential N-methylation steps to convert phosphatidylethanolamine to phosphatidylcholine. PEMT uses S-adenosyl-L-methionine as a methyl donor.

Proteins:
Ethanolamine-phosphate cytidylyltransferase (Pcyt2, Q922E4); Phosphatidylethanolamine N-methyltransferase (Pemt, Q61907); Phosphatidylethanolamine N-methyltransferase (Pemt, Q8R0I1); Choline-phosphate cytidylyltransferase; Choline/ethanolamine kinase; Choline/EthanolaminePhosphoTransferase

Genes in the diagram:
Chka, Cept1

Metabolites:
Adenosine diphosphate; Adenosine triphosphate; Carbon dioxide; CDP-Choline; CDP-ethanolamine; Choline; Cytidine monophosphate; Cytidine triphosphate; DG(18:2(9Z,12Z)/16:1(9Z)/0:0); Ethanolamine; Hydrogen Ion; O-Phosphoethanolamine; PC(18:2(9Z,12Z)/16:1(9Z)); PE(18:2(9Z,12Z)/16:1(9Z)); PE-NMe(18:2(9Z,12Z)/16:1(9Z)); PE-NMe2(18:2(9Z,12Z)/16:1(9Z)); Phosphorylcholine; PS(18:2(9Z,12Z)/16:1(9Z)); Pyrophosphate; S-Adenosylhomocysteine; S-Adenosylmethionine

Reactions among these elements:
1. Ethanolamine + Adenosine triphosphate => O-Phosphoethanolamine + Adenosine diphosphate + Hydrogen Ion; enzyme: Choline/ethanolamine kinase (Chka)
2. Cytidine triphosphate + O-Phosphoethanolamine => Pyrophosphate + CDP-ethanolamine; enzyme: Ethanolamine-phosphate cytidylyltransferase (Pcyt2)
3. CDP-ethanolamine + DG(18:2(9Z,12Z)/16:1(9Z)/0:0) => Cytidine monophosphate + PE(18:2(9Z,12Z)/16:1(9Z)); enzyme: Choline/ethanolaminephosphotransferase
4. S-Adenosylmethionine + PE(18:2(9Z,12Z)/16:1(9Z)) => S-Adenosylhomocysteine + PE-NMe(18:2(9Z,12Z)/16:1(9Z)); enzyme: Phosphatidylethanolamine N-methyltransferase
5. PE-NMe(18:2(9Z,12Z)/16:1(9Z)) + S-Adenosylmethionine => PE-NMe2(18:2(9Z,12Z)/16:1(9Z)) + S-Adenosylhomocysteine; enzyme: Phosphatidylethanolamine N-methyltransferase
6. S-Adenosylmethionine + PE-NMe2(18:2(9Z,12Z)/16:1(9Z)) => S-Adenosylhomocysteine + PC(18:2(9Z,12Z)/16:1(9Z)); enzyme: Phosphatidylethanolamine N-methyltransferase
7. Choline + Adenosine triphosphate => Phosphorylcholine + Adenosine diphosphate; enzyme: Choline/ethanolamine kinase (Chka)
8. Phosphorylcholine + Cytidine triphosphate + Hydrogen Ion => CDP-Choline + Pyrophosphate; enzyme: Choline-phosphate cytidylyltransferase (Pcyt1a)
9. CDP-Choline + DG(18:2(9Z,12Z)/16:1(9Z)/0:0) => Cytidine monophosphate + Hydrogen Ion + PC(18:2(9Z,12Z)/16:1(9Z)); enzyme: Choline/ethanolaminephosphotransferase
10. PS(18:2(9Z,12Z)/16:1(9Z)) => PE(18:2(9Z,12Z)/16:1(9Z)) + Carbon dioxide; enzyme: Phosphatidylserine decarboxylase

References:
PMID 8307580, PMID 7918629, PMID 9148929, PMID 15489334, PMID 21183079, PMID 9714798, PMID 10706593, PMID 19468303